Model Exported from COBRA Toolbox (emilpaulitz/PCM): MetaCyc:L-glutamate degradation IV
Organism: an organism or community that the file does not name
4 reactions.

- Glutamate + H+, proton → 4-Aminobutanoate + CO2, carbon dioxide in the chloroplast. L-glutamate 1-carboxy-lyase (4-aminobutanoate-forming), no gene assigned. Evidence and GPR from Uniprot or BRENDA
- alpha-Ketoglutarate, 2-Oxoglutarate + H+, proton + 4-Aminobutanoate → Glutamate + Succinate semialdehyde in the chloroplast. 4-aminobutanoate:2-oxoglutarate aminotransferase, no gene assigned. Evidence and GPR from Uniprot or BRENDA
- Glutamate + Succinate semialdehyde → alpha-Ketoglutarate, 2-Oxoglutarate + H+, proton + 4-Aminobutanoate in the chloroplast. 4-aminobutanoate:2-oxoglutarate aminotransferase (reversible), no gene assigned. Evidence and GPR from Uniprot or BRENDA
- H2O, water + Succinate semialdehyde + NAD+ → NADH + Succinate + H+, proton in the chloroplast. succinate-semialdehyde:NAD+ oxidoreductase, no gene assigned. Evidence and GPR from Uniprot or BRENDA